AGORA 1.03 Lactobacillus johnsonii DPC 6026: Purine catabolism
Organism: Lactobacillus johnsonii DPC 6026
3 reactions and 6 genes.

reaction | equation | compartment | EC | gene rule | PMID
Adenosine Deaminase | Adenosine + H2O + H+ → Inosine + Ammonium | cytosol | 3.5.4.4 | 909954.6.peg.1448 | -
adenosine hydrolase | Adenosine + H2O → Adenine + D-ribose | cytosol | 3.2.2.1, 3.2.2.7, 3.2.2.8 | 909954.6.peg.1148 or 909954.6.peg.647 | -
xanthine phosphoribosyltransferase | 5-Phospho-alpha-D-ribose 1-diphosphate + Xanthine → Diphosphate + Xanthosine 5-phosphate | cytosol | 2.4.2.22, 2.4.2.8 | (909954.6.peg.542 or 909954.6.peg.655) or 909954.6.peg.254 | -